One subsystem of Lactobacillus helveticus CIRM-BIA 951 (Tjmoutinho/Lactobacillus), a genome-scale metabolic model of Lactobacillus helveticus: 7 reactions and 10 genes.
The model file names no subsystems; reactions are grouped by the subsystem or pathway that their identifiers have in BiGG, VMH, KEGG or MetaCyc, so a group may be only a fragment of its pathway.

- Pyruvate + D-methylmalonyl-CoA ⇌ Oxaloacetate + Propionyl-CoA in the cytosol. (S)-2-Methyl-3-oxopropanoyl-CoA:pyruvate carboxyltransferase (EC 2.1.3.1), encoded by 1226334_._3_._peg_._2040.
- Pyruvate + Malonyl-CoA ⇌ Acetyl-CoA + Oxaloacetate in the cytosol. Malonyl-CoA:pyruvate carboxytransferase (EC 2.1.3.1), encoded by 1226334_._3_._peg_._2040.
- Phosphate + Propionyl-CoA ⇌ CoA + Propionyl phosphate in the cytosol. propanoyl-CoA:phosphate propanoyltransferase (EC 2.3.1.-, 2.3.1.222, 2.3.1.8), encoded by 1226334_._3_._peg_._637.
- ATP + Propionate ⇌ ADP + Propionyl phosphate in the cytosol. ATP:propanoate phosphotransferase (EC 2.7.2.1, 2.7.2.15), encoded by 1226334_._3_._peg_._1352 or 1226334_._3_._peg_._1941 or 1226334_._3_._peg_._595 or 1226334_._3_._peg_._992.
- NADP + CoA + 3-Oxopropanoate ⇌ NADPH + H+ + Malonyl-CoA in the cytosol. 3-oxopropanoate:NADP+ oxidoreductase (CoA-malonylating) (EC 1.2.1.-, 1.2.1.18, 1.2.1.75), encoded by 1226334_._3_._peg_._32.
- NAD + 2-Hydroxybutyrate ⇌ NADH + H+ + 2-Oxobutyrate in the cytosol. 2-Hydroxybutyrate:NAD+ oxidoreductase (EC 1.1.1.27), encoded by 1226334_._3_._peg_._1027 or 1226334_._3_._peg_._400 or 1226334_._3_._peg_._914.
- CoA + 2-Oxobutyrate → Formate + Propionyl-CoA in the cytosol. propanoyl-CoA:formate C-propanoyltransferase (EC 2.3.1.-, 2.3.1.54), no gene assigned.

Subsystem: Propanoate metabolism